One subsystem of 1549858.0 (lanl/friendlyNets), a genome-scale metabolic model of Sphingomonas taxi: 4 reactions and 4 genes.
The model file names no subsystems; reactions are grouped by the subsystem or pathway that their identifiers have in BiGG, VMH, KEGG or MetaCyc, so a group may be only a fragment of its pathway.

1. 3-Oxopropanoate:NAD+ oxidoreductase (decarboxylating, CoA-acetylating), EC 1.2.1.18, 1.2.1.27
   3-Oxopropanoate + NAD + CoA ⇌ NADH + CO2 + Acetyl-CoA  (cytosol)
   Genes: AIT07111.1

2. L-Alanine:3-oxopropanoate aminotransferase, EC 2.6.1.18
   L-Alanine + 3-Oxopropanoate → Pyruvate + beta-Alanine  (cytosol)

3. 3-aminopropanal:NAD+ oxidoreductase, EC 1.2.1.-, 1.2.1.19, 1.2.1.3
   beta-Alanine + NADH + 2 H+ ⇌ 3-Aminopropanal + H2O + NAD  (cytosol)
   Genes: AIT07896.1 or AIT07723.1

4. (R)-Pantoate:beta-alanine ligase (AMP-forming), EC 6.3.2.1
   Pantoate + ATP + beta-Alanine → PPi + AMP + 2 H+ + PAN  (cytosol)
   Genes: AIT07799.1

Subsystem: beta-Alanine metabolism